One subsystem of Lactobacillus rhamnosus strain Lrh47 (Tjmoutinho/Lactobacillus), a genome-scale metabolic model of Lacticaseibacillus rhamnosus: 6 reactions and 4 genes.
The model file names no subsystems; reactions are grouped by the subsystem or pathway that their identifiers have in BiGG, VMH, KEGG or MetaCyc, so a group may be only a fragment of its pathway.

reaction | equation | compartment | EC | gene rule | PMID
D-erythrose 4-phosphate:NAD+ oxidoreductase | H2O + NAD + D-Erythrose4-phosphate -> NADH + 2 H+ + 4-Phosphoerythronate | cytosol | 1.2.1.72 | 47715_._280_._peg_._1277 | -
ATP:pyridoxal 5'-phosphotransferase | ATP + Pyridoxal <-> ADP + Pyridoxal phosphate + H+ | cytosol | 2.7.1.35 | 47715_._280_._peg_._2592 or 47715_._280_._peg_._1730 | -
O-Phospho-4-hydroxy-L-threonine phospho-lyase (adding water) | H2O + 4-(Phosphonooxy)-threonine -> Phosphate + 4-Hydroxy-L-threonine | cytosol | 4.2.3.1 | 47715_._280_._peg_._1731 | -
ATP:pyridoxine 5'-phosphotransferase | ATP + Pyridoxol <-> ADP + H+ + Pyridoxine phosphate | cytosol | 2.7.1.-, 2.7.1.35 | 47715_._280_._peg_._2592 or 47715_._280_._peg_._1730 | -
ATP:pyridoxal 5'-phosphotransferase | ATP + PM <-> ADP + H+ + Pyridoxamine phosphate | cytosol | 2.7.1.35 | 47715_._280_._peg_._2592 or 47715_._280_._peg_._1730 | -
Pyridoxal 5-phosphate synthase | L-Glutamine + Glyceraldehyde3-phosphate + D-Ribulose5-phosphate -> 3 H2O + Phosphate + Pyridoxal phosphate + L-Glutamate + H+ | cytosol | - | - | -

Genes: 47715_._280_._peg_._1277, 47715_._280_._peg_._2592, 47715_._280_._peg_._1730, 47715_._280_._peg_._1731

Subsystem: Vitamin B6 metabolism